De Novo Triacylglycerol Biosynthesis TG(14:0/16:1(9Z)/22:1(13Z)) (SMP0088042, PW089061)

Organism: Rattus norvegicus
Category: Metabolic

Description:
A triglyceride (TG, triacylglycerol, TAG, or triacylglyceride) is an ester derived from glycerol and three fatty acids. Triglycerides are the main constituents of body fat in humans and other animals, as well as vegetable fat. They are also present in the blood to enable the bidirectional transference of adipose fat and blood glucose from the liver, and are a major component of human skin oils (Wikipedia). De novo biosynthesis of triglycerides is also known as the phosphatidic acid pathway, and it is mainly associated with the liver and adipose tissue. All membrane-localized enzymes are coloured dark green in the image. First, dihydroxyacetone phosphate (or glycerone phosphate) from glycolysis is used by the cytosolic enzyme glycerol-3-phosphate dehydrogenase [NAD(+)] to synthesize sn-glycerol 3-phosphate. Second, the mitochondrial outer membrane enzyme glycerol-3-phosphate acyltransferase esterifies an acyl-group to the sn-1 position of sn-glycerol 3-phosphate to form 1-acyl-sn-glycerol 3-phosphate (lysophosphatidic acid or LPA). The next three steps are localized to the endoplasmic reticulum membrane. The enzyme 1-acyl-sn-glycerol-3-phosphate acyltransferase converts LPA into phosphatidic acid (1,2-diacyl-sn-glycerol 3-phosphate) by esterifying an acyl-group to the sn-2 position of the glycerol backbone. Next, magnesium-dependent phosphatidate phosphatase catalyzes the conversion of phosphatidic acid into diacylglycerol. Last, the enzyme diacylglycerol O-acyltransferase synthesizes triacylglycerol from diacylglycerol and a fatty acyl-CoA.

Steps:
1. NADH + Dihydroxyacetone phosphate + Hydrogen Ion => NAD + Glycerol 3-phosphate; catalysed by Glycerol-3-phosphate dehydrogenase [NAD(+)], cytoplasmic (Gpd1l)
2. Tetradecanoyl-CoA + Glycerol 3-phosphate => Coenzyme A + LPA(14:0/0:0); catalysed by Glycerol-3-phosphate acyltransferase 2, mitochondrial (Gpat2)
3. Transport: LPA(14:0/0:0) [Mitochondrial Outer Membrane] => LPA(14:0/0:0) [Endoplasmic Reticulum Membrane]
4. LPA(14:0/0:0) + Palmitoleyl-CoA => Coenzyme A + PA(14:0/16:1(9Z)); catalysed by 1-acylglycerol-3-phosphate O-acyltransferase 1
5. Water + PA(14:0/16:1(9Z)) => DG(14:0/16:1(9Z)/0:0) + Phosphate; catalysed by Lipin 2
6. DG(14:0/16:1(9Z)/0:0) + Erucoyl-CoA => Coenzyme A + TG(14:0/16:1(9Z)/22:1(13Z)); catalysed by Diacylglycerol O-acyltransferase (Dgat1)

Linked pathways:
Glycolysis via Dihydroxyacetone phosphate

Proteins:
Glycerol-3-phosphate dehydrogenase [NAD(+)] (Gpd1l, D3ZAP9); Glycerol-3-phosphate acyltransferase 2, mitochondrial (Gpat2, D3ZI76); 1-acylglycerol-3-phosphate O-acyltransferase 1; Lipin 2; Diacylglycerol O-acyltransferase 1 (Dgat1, Q9ERM3)

Metabolites:
Coenzyme A; DG(14:0/16:1(9Z)/0:0); Dihydroxyacetone phosphate; Erucoyl-CoA; Glycerol 3-phosphate; Hydrogen Ion; LPA(14:0/0:0); NAD; NADH; PA(14:0/16:1(9Z)); Palmitoleyl-CoA; Phosphate; TG(14:0/16:1(9Z)/22:1(13Z)); Tetradecanoyl-CoA; Water